Glutathione metabolism in Escherichia coli NCCP15647
Subsystem of AGORA2 Escherichia coli NCCP15647, a genome-scale metabolic model of Escherichia coli NCCP15647, version 2.01. It holds 11 reactions and 23 genes.

- L-cysteinylglycine + Water -> L-cysteine + Glycine in the cytosol. Alanyl Aminopeptidase (Cys-Gly) (EC 3.4.11.1, 3.4.11.2, 3.4.11.23, 3.4.13.-, 3.4.13.18), encoded by (WA3_RS0110185 or WP_001018194.1) or WA3_RS0104075 or WA3_RS0100465 or WA3_RS0109275 or WA3_RS0123045 or WA3_RS0108745 or (WP_000133582.1 or WA3_RS0101105) or (WA3_RS0108745 or WA3_RS0115340). Rhea 28786; KEGG R00899; MetaNetX MNXR95828.
- ATP + L-cysteine + L-glutamate -> ADP + gamma-L-Glutamyl-L-cysteine + proton + hydrogenphosphate in the cytosol. Gamma-Glutamylcysteine Synthetase (EC 6.3.2.2), encoded by WP_000611802.1 or WA3_RS0103310 or WP_001130624.1. Rhea 13288; KEGG R00894; MetaNetX MNXR100074.
- ATP + gamma-L-Glutamyl-L-cysteine + Glycine -> ADP + Reduced glutathione + proton + hydrogenphosphate in the cytosol. Glutathione Synthetase (EC 6.3.2.3), encoded by WA3_RS0113565. Rhea 13560; KEGG R00497; MetaNetX MNXR100450.
- 15(S)-HPETE(1-) + 2 Reduced glutathione <-> Oxidized glutathione + Water + (15S)-15-Hydroxy-5,8,11-cis-13-trans-eicosatetraenoate in the cytosol. Glutathione: 15-HPETE oxidoreductase, encoded by WP_001154187.1 or WA3_RS0119640.
- 2 Reduced glutathione + Nicotinamide adenine dinucleotide phosphate <-> Oxidized glutathione + proton + Nicotinamide adenine dinucleotide phosphate - reduced in the cytosol. glutathione disulfide reductase (EC 1.8.1.7), encoded by WP_000160808.1 or WA3_RS0116380. MetaNetX MNXR2826.
- 2 Reduced glutathione + Hydrogen peroxide -> Oxidized glutathione + 2 Water in the cytosol. Glutathione Peroxidase (EC 1.11.1.9), encoded by (WP_001154187.1 or WA3_RS0119640) or (WP_001154187.1 or WA3_RS0119640). MetaNetX MNXR2828.
- 5-oxoprolinate + ATP + 2 Water -> ADP + L-glutamate + proton + hydrogenphosphate in the cytosol. 5-Oxoproline Amidohydrolase (ATP-Hydrolysing) (Ir) (EC 3.5.2.9), encoded by WP_000105566.1 or WA3_RS0113525. MetaNetX MNXR33124.
- L-3-Cyanoalanine + L-glutamate + proton <-> gamma-Glutamyl-beta-cyanoalanine + Water in the cytosol. (5-Glutamyl)-peptide:amino-acid 5-glutamyltransferase (EC 2.3.2.2), encoded by WP_000595084.1 or WA3_RS0116640. MetaNetX MNXR74185.
- L-3-Cyanoalanine + L-glutamate + 2 proton -> gamma-Glutamyl-3-aminopropiononitrile + Carbon dioxide + Water in the cytosol. (5-Glutamyl)-peptide:amino-acid 5-glutamyltransferase (EC 2.3.2.2), encoded by WP_000595084.1 or WA3_RS0116640. MetaNetX MNXR79647.
- L-cysteinylglycine + L-glutamate -> Reduced glutathione + Water in the cytosol. Gamma-glutamyltransferase (EC 2.3.2.2), encoded by WA3_RS0116640 or WP_000595084.1. MetaNetX MNXR31648.
- N1,N8-Bis(glutathionyl)spermidine + Hydroperoxide <-> Water + ROH + Trypanothione disulfide in the cytosol. trypanothione:hydroperoxide oxidoreductase, encoded by WP_001068682.1.